One subsystem of KBase model GCF_000277125.1, a genome-scale metabolic model of Mycobacterium intracellulare ATCC 13950: 9 reactions and 7 genes.
The model file names no subsystems; reactions are grouped by the subsystem or pathway that their identifiers have in BiGG, VMH, KEGG or MetaCyc, so a group may be only a fragment of its pathway.

1. (S)-2-Aceto-2-hydroxybutanoate:NADP+ oxidoreductase (isomerizing), EC 1.1.1.86, 5.4.99.3
   2-Aceto-2-hydroxybutanoate <-> (R)-3-Hydroxy-3-methyl-2-oxopentanoate  (cytosol)
   Genes: ilvC [OCU_RS42820]
   KEGG R05069

2. (R)-2,3-Dihydroxy-3-methylpentanoate:NADP+ oxidoreductase (isomerizing), EC 1.1.1.86
   NADP + 2,3-Dihydroxy-3-methylvalerate <-> NADPH + H+ + (R)-3-Hydroxy-3-methyl-2-oxopentanoate  (cytosol)
   Genes: ilvC [OCU_RS42820]
   KEGG R05068

3. L-Valine:pyruvate aminotransferase, EC 2.6.1.66
   Pyruvate + L-Valine <-> L-Alanine + 3-Methyl-2-oxobutanoate  (cytosol)
   Genes: OCU_RS27495
   KEGG R01215

4. acetyl-CoA:3-methyl-2-oxobutanoate C-acetyltransferase (thioester-hydrolysing, carboxymethyl-forming), EC 2.3.3.13, 4.1.3.12
   H2O + Acetyl-CoA + 3-Methyl-2-oxobutanoate -> CoA + H+ + 2-Isopropylmalate  (cytosol)
   Genes: leuA [OCU_RS26735]
   KEGG R01213

5. 2-Isopropylmalate hydro-lyase, EC 4.2.1.33
   2-Isopropylmalate <-> H2O + 2-Isopropylmaleate  (cytosol)
   Genes: leuD [OCU_RS42750] or leuC [OCU_RS42755] or (leuD [OCU_RS42750] and leuC [OCU_RS42755])
   KEGG R03968

6. 3-Isopropylmalate hydro-lyase, EC 4.2.1.33
   3-Isopropylmalate <-> H2O + 2-Isopropylmaleate  (cytosol)
   Genes: leuD [OCU_RS42750] or leuC [OCU_RS42755] or (leuD [OCU_RS42750] and leuC [OCU_RS42755])
   KEGG R04001

7. 3-Isopropylmalate:NAD+ oxidoreductase, EC 1.1.1.85
   NAD + 3-Isopropylmalate <-> NADH + H+ + 2-isopropyl-3-oxosuccinate  (cytosol)
   Genes: OCU_RS42800
   KEGG R04426

8. (R)-2,3-Dihydroxy-3-methylpentanoate hydro-lyase, EC 4.2.1.9
   2,3-Dihydroxy-3-methylvalerate -> H2O + 3MOP  (cytosol)
   Genes: ilvD [OCU_RS48755]
   KEGG R05070

9. (R)-2,3-Dihydroxy-3-methylbutanoate:NADP+ oxidoreductase (isomerizing), EC 1.1.1.86
   NADP + 2,3-Dihydroxy-isovalerate <-> NADPH + H+ + 2-Oxo-3-hydroxyisovalerate  (cytosol)
   Genes: ilvC [OCU_RS42820]
   KEGG R04440

Genes: leuA, ilvC, OCU_RS27495, leuD, leuC, OCU_RS42800, ilvD

Subsystem: Valine, leucine and isoleucine biosynthesis